309885.0 (lanl/friendlyNets): Exchange and demand reactions
Organism: Deinococcus hopiensis
97 reactions.

Boundary reactions, extracellular space, both ways: H+; Nitrite; L-methionine R-oxide; Pb; Xylose; L-alanylglycine; ala-L-Thr-L; PPi; ala-L-glu-L; Salicin; Cd2+; Cbl; GLUM; D-Fructose; Glycerol-3-phosphate; H2O; Urea; Ca2+; Cu2+; L-Leucine; D-Mannitol; chromate; Cys-Gly; NH3; Ni2+; hexanesulfonate; Maltose; Gly-Met; Phosphate; L-Methionine; Zn2+; ala-L-asp-L; Sucrose; ethanesulfonate; Dulcose; Taurine; Gly-Phe; Spermidine; Ferrichrome; D-Methionine; N-Acetyl-D-glucosamine; Gly-Cys; Ursin; Putrescine; Gly-Gln; Sorbitol; Heme; D-Mannose; Fe2+; Isethionate; butanesulfonate; BET; Gly-Tyr; Sulfate; Na+; Mn2+; Co2+; L-Methionine S-oxide; Cl-; Hg2+; Ala-Leu; L-Cysteate; gly-asp-L; D-Glucose; Nitrate; MOPS; TRHL; Sulfoacetate; gly-pro-L; Mg; H2S2O3; Gly-Leu; L-Isoleucine; Vitamin B12; gly-glu-L; methanesulfonate; Ala-Gln; met-L-ala-L; L-Valine; gly-asn-L; K+; Ala-His; Thiamin; L-Lysine; L-Cystine; Chitobiose; Calomide; Ala-Ala; Arsenite; fe3; O2; CO2.
Boundary reactions, cytosol, leaves the system: S-Adenosyl-4-methylthio-2-oxobutanoate; Biomass; glycogen(n-1).
Boundary reactions, extracellular space, enters the system: meso-2,6-Diaminopimelate; 1,2-Diacyl-sn-glycerol dioctadecanoyl.